One subsystem of iJO1366 (DanniD3/REI601M_lokaverkefni), a genome-scale metabolic model of Escherichia coli str. K-12 substr. MG1655: 270 reactions and 7 genes (part 2 of 2).

134. Glycerol-3-phosphate transport via diffusion (extracellular to periplasm)
   Glycerol 3-phosphate [extracellular space] ⇌ Glycerol 3-phosphate [periplasm]
   Genes: phoE [b0241] or ompF [b0929] or ompN [b1377] or ompC [b2215]

135. D-glycerate transport via diffusion (extracellular to periplasm)
   (R)-Glycerate [extracellular space] ⇌ (R)-Glycerate [periplasm]
   Genes: phoE [b0241] or ompF [b0929] or ompN [b1377] or ompC [b2215]

136. glycolate transport via diffusion (extracellular to periplasm)
   Glycolate [extracellular space] ⇌ Glycolate [periplasm]
   Genes: phoE [b0241] or ompF [b0929] or ompN [b1377] or ompC [b2215]

137. glycerol transport via diffusion (extracellular to periplasm)
   Glycerol [extracellular space] ⇌ Glycerol [periplasm]
   Genes: phoE [b0241] or ompF [b0929] or ompN [b1377] or ompC [b2215]

138. Glycine transport via diffusion (extracellular to periplasm)
   Glycine [extracellular space] ⇌ Glycine [periplasm]
   Genes: phoE [b0241] or ompF [b0929] or ompN [b1377] or ompC [b2215]

139. GMP transport via diffusion (extracellular to periplasm)
   GMP [extracellular space] ⇌ GMP [periplasm]
   Genes: ompN [b1377] or ompC [b2215] or phoE [b0241] or ompF [b0929]

140. guanosine transport via diffusion (extracellular to periplasm)
   Guanosine [extracellular space] ⇌ Guanosine [periplasm]
   Genes: phoE [b0241] or ompF [b0929] or ompN [b1377] or ompC [b2215]

141. glutathione (ox) transport via diffusion (extracellular to periplasm)
   Oxidized glutathione [extracellular space] ⇌ Oxidized glutathione [periplasm]
   Genes: phoE [b0241] or ompF [b0929] or ompN [b1377] or ompC [b2215]

142. glutathione transport via diffusion (extracellular to periplasm)
   Reduced glutathione [extracellular space] ⇌ Reduced glutathione [periplasm]
   Genes: phoE [b0241] or ompF [b0929] or ompN [b1377] or ompC [b2215]

143. GTP transport via diffusion (extracellular to periplasm)
   GTP [extracellular space] ⇌ GTP [periplasm]
   Genes: phoE [b0241] or ompF [b0929] or ompN [b1377] or ompC [b2215]

144. hydrogen peroxide transport via diffusion (external)
   Hydrogen peroxide [extracellular space] ⇌ Hydrogen peroxide [periplasm]
   Genes: phoE [b0241] or ompF [b0929] or ompN [b1377] or ompC [b2215]

145. H2O transport via diffusion (extracellular to periplasm)
   H2O [extracellular space] ⇌ H2O [periplasm]
   Genes: ompA [b0957] or ompL [b3875] or ompC [b2215] or phoE [b0241] or ompG [b1319] or ompN [b1377] or ompF [b0929] (can also be spontaneous)

146. h2s transport via diffusion (extracellular to periplasm)
   Hydrogen sulfide [extracellular space] ⇌ Hydrogen sulfide [periplasm]
   Genes: phoE [b0241] or ompF [b0929] or ompN [b1377] or ompC [b2215]

147. hydrogen transport via diffusion (extracellular to periplasm)
   H2 [extracellular space] ⇌ H2 [periplasm]
   Genes: phoE [b0241] or ompF [b0929] or ompN [b1377] or ompC [b2215]

148. 3-hydroxycinnamic acid transport via diffusion (extracellular to periplasm)
   3-hydroxycinnamic acid [extracellular space] ⇌ 3-hydroxycinnamic acid [periplasm]
   Genes: phoE [b0241] or ompF [b0929] or ompN [b1377] or ompC [b2215]

149. mercury (Hg+2) transport via diffusion (extracellular to periplasm)
   Hg2+ [extracellular space] ⇌ Hg2+ [periplasm]
   Genes: phoE [b0241] or ompF [b0929] or ompN [b1377] or ompC [b2215]

150. L-histidine transport via diffusion (extracellular to periplasm)
   L-Histidine [extracellular space] ⇌ L-Histidine [periplasm]
   Genes: phoE [b0241] or ompF [b0929] or ompN [b1377] or ompC [b2215]

151. L-homoserine transport via diffusion (extracellular to periplasm)
   L-Homoserine [extracellular space] ⇌ L-Homoserine [periplasm]
   Genes: phoE [b0241] or ompF [b0929] or ompN [b1377] or ompC [b2215]

152. 3-(3-hydroxyphenyl)propionate transport via diffusion (extracellular to periplasm)
   3-(3-hydroxy-phenyl)propionate [extracellular space] ⇌ 3-(3-hydroxy-phenyl)propionate [periplasm]
   Genes: ompF [b0929] or ompN [b1377] or ompC [b2215] or phoE [b0241]

153. Hexanoate transport via diffusion (extracellular to periplasm)
   Hexanoate (n-C6:0) [extracellular space] ⇌ Hexanoate (n-C6:0) [periplasm]
   Genes: ompC [b2215] or phoE [b0241] or ompF [b0929] or ompN [b1377]

154. Hypoxanthine transport via diffusion (extracellular to periplasm)
   Hypoxanthine [extracellular space] ⇌ Hypoxanthine [periplasm]
   Genes: phoE [b0241] or ompF [b0929] or ompN [b1377] or ompC [b2215]

155. proton transport via diffusion (extracellular to periplasm)
   H+ [extracellular space] ⇌ H+ [periplasm]
   Genes: ompF [b0929] or ompN [b1377] or ompC [b2215] or phoE [b0241]

156. L-idonate transport via diffusion (extracellular to periplasm)
   L-Idonate [extracellular space] ⇌ L-Idonate [periplasm]
   Genes: phoE [b0241] or ompF [b0929] or ompN [b1377] or ompC [b2215]

157. L-isoleucine transport via diffusion (extracellular to periplasm)
   L-Isoleucine [extracellular space] ⇌ L-Isoleucine [periplasm]
   Genes: phoE [b0241] or ompF [b0929] or ompN [b1377] or ompC [b2215]

158. IMP transport via diffusion (extracellular to periplasm)
   IMP [extracellular space] ⇌ IMP [periplasm]
   Genes: phoE [b0241] or ompF [b0929] or ompN [b1377] or ompC [b2215]

159. Indole transport via diffusion (extracellular to periplasm)
   Indole [extracellular space] ⇌ Indole [periplasm]
   Genes: phoE [b0241] or ompF [b0929] or ompN [b1377] or ompC [b2215]

160. inositol transport via diffusion (extracellular to periplasm)
   myo-Inositol [extracellular space] ⇌ myo-Inositol [periplasm]
   Genes: phoE [b0241] or ompF [b0929] or ompN [b1377] or ompC [b2215]

161. isethionate transport via diffusion (extracellular to periplasm)
   Isethionic acid [extracellular space] ⇌ Isethionic acid [periplasm]
   Genes: phoE [b0241] or ompF [b0929] or ompN [b1377] or ompC [b2215]

162. potassium transport via diffusion (extracellular to periplasm)
   potassium [extracellular space] ⇌ potassium [periplasm]
   Genes: phoE [b0241] or ompF [b0929] or ompN [b1377] or ompC [b2215]

163. L-lactate transport via diffusion (extracellular to periplasm)
   L-Lactate [extracellular space] ⇌ L-Lactate [periplasm]
   Genes: ompF [b0929] or ompN [b1377] or ompC [b2215] or phoE [b0241]

164. L-alanyl-D-glutamate transport via diffusion (extracellular to periplasm)
   L-alanine-D-glutamate [extracellular space] ⇌ L-alanine-D-glutamate [periplasm]
   Genes: ompC [b2215] or ompN [b1377] or phoE [b0241] or ompF [b0929]

165. L-alanyl-L-glutamate transport via diffusion (extracellular to periplasm)
   L-alanine-L-glutamate [extracellular space] ⇌ L-alanine-L-glutamate [periplasm]
   Genes: ompC [b2215] or ompN [b1377] or phoE [b0241] or ompF [b0929]

166. Lactose transport via diffusion (extracellular to periplasm)
   Lactose [extracellular space] ⇌ Lactose [periplasm]
   Genes: phoE [b0241] or ompF [b0929] or ompN [b1377] or ompC [b2215]

167. L-leucine transport via diffusion (extracellular to periplasm)
   L-Leucine [extracellular space] ⇌ L-Leucine [periplasm]
   Genes: phoE [b0241] or ompF [b0929] or ompN [b1377] or ompC [b2215]

168. lipoate transport via diffusion (extracellular to periplasm)
   Lipoate [extracellular space] ⇌ Lipoate [periplasm]
   Genes: ompN [b1377] or ompC [b2215] or ompF [b0929] or phoE [b0241]

169. L-lysine transport via diffusion (extracellular to periplasm)
   L-Lysine [extracellular space] ⇌ L-Lysine [periplasm]
   Genes: phoE [b0241] or ompF [b0929] or ompN [b1377] or ompC [b2215]

170. L-Lyxose transport via diffusion (extracellular to periplasm)
   L-Lyxose [extracellular space] ⇌ L-Lyxose [periplasm]
   Genes: phoE [b0241] or ompF [b0929] or ompN [b1377] or ompC [b2215]

171. D-Malate transport via diffusion (extracellular to periplasm)
   D-Malate [extracellular space] ⇌ D-Malate [periplasm]
   Genes: ompC [b2215] or ompN [b1377] or phoE [b0241] or ompF [b0929]

172. Malate transport via diffusion (extracellular to periplasm)
   L-Malate [extracellular space] ⇌ L-Malate [periplasm]
   Genes: phoE [b0241] or ompF [b0929] or ompN [b1377] or ompC [b2215]

173. Mannose 6-phosphate transport via diffusion (extracellular to periplasm)
   D-Mannose 6-phosphate [extracellular space] ⇌ D-Mannose 6-phosphate [periplasm]
   Genes: phoE [b0241] or ompF [b0929] or ompN [b1377] or ompC [b2215]

174. 2-O-alpha-mannosyl-D-glycerate transport via diffusion (extracellular to periplasm)
   2(alpha-D-Mannosyl)-D-glycerate [extracellular space] ⇌ 2(alpha-D-Mannosyl)-D-glycerate [periplasm]
   Genes: phoE [b0241] or ompF [b0929] or ompN [b1377] or ompC [b2215]

175. D-mannose transport via diffusion (extracellular to periplasm)
   D-Mannose [extracellular space] ⇌ D-Mannose [periplasm]
   Genes: phoE [b0241] or ompF [b0929] or ompN [b1377] or ompC [b2215]

176. melibiose transport via diffusion (extracellular to periplasm)
   Melibiose [extracellular space] ⇌ Melibiose [periplasm]
   Genes: phoE [b0241] or ompF [b0929] or ompN [b1377] or ompC [b2215]

177. Methanol transport via diffusion (extracellular to periplasm)
   Methanol [extracellular space] ⇌ Methanol [periplasm]
   Genes: ompN [b1377] or ompF [b0929] or ompC [b2215] or phoE [b0241]

178. D-methionine transport via diffusion (extracellular to periplasm)
   D-Methionine [extracellular space] ⇌ D-Methionine [periplasm]
   Genes: phoE [b0241] or ompF [b0929] or ompN [b1377] or ompC [b2215]

179. L-methionine S-oxide diffusion (extracellular)
   L-Methionine Sulfoxide [extracellular space] ⇌ L-Methionine Sulfoxide [periplasm]
   Genes: phoE [b0241] or ompF [b0929] or ompN [b1377] or ompC [b2215]

180. L-methionine R-oxide diffusion (extracellular)
   L-methionine-R-sulfoxide [extracellular space] ⇌ L-methionine-R-sulfoxide [periplasm]
   Genes: phoE [b0241] or ompF [b0929] or ompN [b1377] or ompC [b2215]

181. L-methionine transport via diffusion (extracellular to periplasm)
   L-Methionine [extracellular space] ⇌ L-Methionine [periplasm]
   Genes: phoE [b0241] or ompF [b0929] or ompN [b1377] or ompC [b2215]

182. magnesium (Mg+2) transport via diffusion (extracellular to periplasm)
   magnesium [extracellular space] ⇌ magnesium [periplasm]
   Genes: phoE [b0241] or ompF [b0929] or ompN [b1377] or ompC [b2215]

183. Minocycline transport via diffusion (extracellular to periplasm)
   minocycline [extracellular space] ⇌ minocycline [periplasm]
   Genes: ompN [b1377] or ompC [b2215] or ompF [b0929] or phoE [b0241]

184. S-methyl-L-methionine transport via diffusion (extracellular to periplasm)
   S-Methyl-L-methionine [extracellular space] ⇌ S-Methyl-L-methionine [periplasm]
   Genes: phoE [b0241] or ompF [b0929] or ompN [b1377] or ompC [b2215]

185. mannitol transport via diffusion (extracellular to periplasm)
   D-Mannitol [extracellular space] ⇌ D-Mannitol [periplasm]
   Genes: phoE [b0241] or ompF [b0929] or ompN [b1377] or ompC [b2215]

186. Manganese (Mn+2) transport via diffusion (extracellular to periplasm)
   Mn2+ [extracellular space] ⇌ Mn2+ [periplasm]
   Genes: phoE [b0241] or ompF [b0929] or ompN [b1377] or ompC [b2215]

187. molybdate transport via diffusion (extracellular to periplasm)
   Molybdate [extracellular space] ⇌ Molybdate [periplasm]
   Genes: phoE [b0241] or ompF [b0929] or ompN [b1377] or ompC [b2215]

188. methanesulfonate transport via diffusion (extracellular to periplasm)
   methanesulfonate [extracellular space] ⇌ methanesulfonate [periplasm]
   Genes: phoE [b0241] or ompF [b0929] or ompN [b1377] or ompC [b2215]

189. nitrious oxide transport via diffusion (extracellular to periplasm)
   Nitrous oxide [extracellular space] ⇌ Nitrous oxide [periplasm]
   Genes: phoE [b0241] or ompF [b0929] or ompN [b1377] or ompC [b2215]

190. Nicotinic acid transport via diffusion (extracellular to periplasm)
   Nicotinate [extracellular space] ⇌ Nicotinate [periplasm]
   Genes: phoE [b0241] or ompF [b0929] or ompN [b1377] or ompC [b2215]

191. sodium transport via diffusion (extracellular to periplasm)
   Sodium [extracellular space] ⇌ Sodium [periplasm]
   Genes: phoE [b0241] or ompF [b0929] or ompN [b1377] or ompC [b2215]

192. ammonia transport via diffusion (extracellular to periplasm)
   Ammonium [extracellular space] ⇌ Ammonium [periplasm]
   Genes: phoE [b0241] or ompF [b0929] or ompN [b1377] or ompC [b2215]

193. nickel transport via diffusion (extracellular to periplasm)
   nickel [extracellular space] ⇌ nickel [periplasm]
   Genes: phoE [b0241] or ompF [b0929] or ompN [b1377] or ompC [b2215]

194. NMN transport via diffusion (extracellular to periplasm)
   NMN [extracellular space] ⇌ NMN [periplasm]
   Genes: phoE [b0241] or ompF [b0929] or ompN [b1377] or ompC [b2215]

195. nitrite transport via diffusion (extracellular to periplasm)
   Nitrite [extracellular space] ⇌ Nitrite [periplasm]
   Genes: phoE [b0241] or ompF [b0929] or ompN [b1377] or ompC [b2215]

196. nitrate transport via diffusion (extracellular to periplasm)
   Nitrate [extracellular space] ⇌ Nitrate [periplasm]
   Genes: ompN [b1377] or phoE [b0241] or ompF [b0929] or ompC [b2215]

197. nitric oxide transport via diffusion (extracellular to periplasm)
   Nitric oxide [extracellular space] ⇌ Nitric oxide [periplasm]
   Genes: phoE [b0241] or ompF [b0929] or ompN [b1377] or ompC [b2215]

198. superoxide anion transport via diffusion (extracellular to periplasm)
   Superoxide anion [extracellular space] ⇌ Superoxide anion [periplasm]
   Genes: ompN [b1377] or ompC [b2215] or phoE [b0241] or ompF [b0929]

199. oxygen transport via diffusion (extracellular to periplasm)
   O2 [extracellular space] ⇌ O2 [periplasm]
   Genes: phoE [b0241] or ompF [b0929] or ompN [b1377] or ompC [b2215]

200. Octanoate transport via diffusion (extracellular to periplasm)
   octanoate (n-C8:0) [extracellular space] ⇌ octanoate (n-C8:0) [periplasm]
   Genes: phoE [b0241] or ompF [b0929] or ompN [b1377] or ompC [b2215]

201. ornithine transport via diffusion (extracellular to periplasm)
   Ornithine [extracellular space] ⇌ Ornithine [periplasm]
   Genes: phoE [b0241] or ompF [b0929] or ompN [b1377] or ompC [b2215]

202. Orotate transport via diffusion (extracellular to periplasm)
   Orotate [extracellular space] ⇌ Orotate [periplasm]
   Genes: ompC [b2215] or ompN [b1377] or ompF [b0929] or phoE [b0241]

203. phenethylacetaldehyde transport via diffusion (extracellular to periplasm)
   Phenylacetaldehyde [extracellular space] ⇌ Phenylacetaldehyde [periplasm]
   Genes: phoE [b0241] or ompF [b0929] or ompN [b1377] or ompC [b2215]

204. phenethylamine transport via diffusion (extracellular to periplasm)
   Phenethylamine [extracellular space] ⇌ Phenethylamine [periplasm]
   Genes: phoE [b0241] or ompF [b0929] or ompN [b1377] or ompC [b2215]

205. L-phenylalanine transport via diffusion (extracellular to periplasm)
   L-Phenylalanine [extracellular space] ⇌ L-Phenylalanine [periplasm]
   Genes: phoE [b0241] or ompF [b0929] or ompN [b1377] or ompC [b2215]

206. phosphate transport via diffusion (extracellular to periplasm)
   Phosphate [extracellular space] ⇌ Phosphate [periplasm]
   Genes: phoE [b0241] or ompF [b0929] or ompN [b1377] or ompC [b2215]

207. Pantothenate transport via diffusion (extracellular to periplasm)
   (R)-Pantothenate [extracellular space] ⇌ (R)-Pantothenate [periplasm]
   Genes: phoE [b0241] or ompF [b0929] or ompN [b1377] or ompC [b2215]

208. propanal transport via diffusion (extracellular to periplasm)
   Propanal [extracellular space] ⇌ Propanal [periplasm]
   Genes: phoE [b0241] or ompF [b0929] or ompN [b1377] or ompC [b2215]

209. propionate transport via diffusion
   Propionate (n-C3:0) [extracellular space] ⇌ Propionate (n-C3:0) [periplasm]
   Genes: ompN [b1377] or ompF [b0929] or ompC [b2215] or phoE [b0241]

210. 3-phenylpropionate transport via diffusion (extracellular to periplasm)
   Phenylpropanoate [extracellular space] ⇌ Phenylpropanoate [periplasm]
   Genes: phoE [b0241] or ompF [b0929] or ompN [b1377] or ompC [b2215]

211. Phosphonate transport via diffusion (extracellular to periplasm)
   Phosphonate [extracellular space] ⇌ Phosphonate [periplasm]
   Genes: phoE [b0241] or ompF [b0929] or ompN [b1377] or ompC [b2215]

212. L-Prolinylglycine transport via diffusion (extracellular to periplasm)
   L-Prolinylglycine [extracellular space] ⇌ L-Prolinylglycine [periplasm]
   Genes: phoE [b0241] or ompF [b0929] or ompN [b1377] or ompC [b2215]

213. L-proline transport via diffusion (extracellular to periplasm)
   L-Proline [extracellular space] ⇌ L-Proline [periplasm]
   Genes: ompN [b1377] or ompC [b2215] or phoE [b0241] or ompF [b0929]

214. psicoselysine transporter via diffusion (extracellular)
   psicoselysine [extracellular space] ⇌ psicoselysine [periplasm]
   Genes: ompC [b2215] or ompN [b1377] or phoE [b0241] or ompF [b0929]

215. phospho-L-serine transport via diffusion (extracellular to periplasm)
   O-Phospho-L-serine [extracellular space] ⇌ O-Phospho-L-serine [periplasm]
   Genes: phoE [b0241] or ompF [b0929] or ompN [b1377] or ompC [b2215]

216. putrescine transport via diffusion (extracellular to periplasm)
   Putrescine [extracellular space] ⇌ Putrescine [periplasm]
   Genes: phoE [b0241] or ompF [b0929] or ompN [b1377] or ompC [b2215]

217. pyridoxamine transport via diffusion (extracellular)
   Pyridoxamine [extracellular space] ⇌ Pyridoxamine [periplasm]
   Genes: ompC [b2215] or ompF [b0929] or ompN [b1377] or phoE [b0241]

218. pyridoxine transport via diffusion (extracellular)
   Pyridoxine [extracellular space] ⇌ Pyridoxine [periplasm]
   Genes: ompC [b2215] or ompF [b0929] or ompN [b1377] or phoE [b0241]

219. pyridoxal transport via diffusion (extracellular)
   Pyridoxal [extracellular space] ⇌ Pyridoxal [periplasm]
   Genes: ompC [b2215] or ompF [b0929] or ompN [b1377] or phoE [b0241]

220. pyruvate transport via diffusion (extracellular to periplasm)
   Pyruvate [extracellular space] ⇌ Pyruvate [periplasm]
   Genes: phoE [b0241] or ompF [b0929] or ompN [b1377] or ompC [b2215]

221. Quinate transport via diffusion (extracellular to periplasm)
   Quinate [extracellular space] ⇌ Quinate [periplasm]
   Genes: ompC [b2215] or ompN [b1377] or phoE [b0241] or ompF [b0929]

222. Ribose 5-phosphate transport via diffusion (extracellular to periplasm)
   alpha-D-Ribose 5-phosphate [extracellular space] ⇌ alpha-D-Ribose 5-phosphate [periplasm]
   Genes: phoE [b0241] or ompF [b0929] or ompN [b1377] or ompC [b2215]

223. ribose transport via diffusion (extracellular to periplasm)
   D-Ribose [extracellular space] ⇌ D-Ribose [periplasm]
   Genes: phoE [b0241] or ompF [b0929] or ompN [b1377] or ompC [b2215]

224. L-rhamnose transport via diffusion (extracellular to periplasm)
   L-Rhamnose [extracellular space] ⇌ L-Rhamnose [periplasm]
   Genes: ompC [b2215] or phoE [b0241] or ompF [b0929] or ompN [b1377]

225. D-sorbitol transport via diffusion (extracellular to periplasm)
   D-Sorbitol [extracellular space] ⇌ D-Sorbitol [periplasm]
   Genes: phoE [b0241] or ompF [b0929] or ompN [b1377] or ompC [b2215]

226. selenate transport via diffusion (extracellular to periplasm)
   Selenate [extracellular space] ⇌ Selenate [periplasm]
   Genes: ompN [b1377] or ompF [b0929] or ompC [b2215] or phoE [b0241]

227. L-serine transport via diffusion (extracellular to periplasm)
   L-Serine [extracellular space] ⇌ L-Serine [periplasm]
   Genes: phoE [b0241] or ompF [b0929] or ompN [b1377] or ompC [b2215]

228. shikimate transport via diffusion (extracellular to periplasm)
   Shikimate [extracellular space] ⇌ Shikimate [periplasm]
   Genes: phoE [b0241] or ompF [b0929] or ompN [b1377] or ompC [b2215]

229. selenite transport via diffusion (extracellular to periplasm)
   selenite [extracellular space] ⇌ selenite [periplasm]
   Genes: ompN [b1377] or ompF [b0929] or ompC [b2215] or phoE [b0241]

230. SO2 transport via diffusion (extracellular to periplasm)
   sulfur dioxide [extracellular space] ⇌ sulfur dioxide [periplasm]
   Genes: phoE [b0241] or ompF [b0929] or ompN [b1377] or ompC [b2215]

231. sulfite transport via diffusion (extracellular to periplasm)
   Sulfite [extracellular space] ⇌ Sulfite [periplasm]
   Genes: phoE [b0241] or ompF [b0929] or ompN [b1377] or ompC [b2215]

232. sulfate transport via diffusion (extracellular to periplasm)
   Sulfate [extracellular space] ⇌ Sulfate [periplasm]
   Genes: phoE [b0241] or ompF [b0929] or ompN [b1377] or ompC [b2215]

233. spermidine transport via diffusion (extracellular to periplasm)
   Spermidine [extracellular space] ⇌ Spermidine [periplasm]
   Genes: phoE [b0241] or ompF [b0929] or ompN [b1377] or ompC [b2215]

234. succinate transport via diffusion (extracellular to periplasm)
   Succinate [extracellular space] ⇌ Succinate [periplasm]
   Genes: phoE [b0241] or ompF [b0929] or ompN [b1377] or ompC [b2215]

235. sucrose transport transport via diffusion (extracellular to periplasm)
   Sucrose [extracellular space] ⇌ Sucrose [periplasm]
   Genes: phoE [b0241] or ompF [b0929] or ompN [b1377] or ompC [b2215]

236. sulfoaceate transport via diffusion (extracellular to periplasm)
   sulfoacetate [extracellular space] ⇌ sulfoacetate [periplasm]
   Genes: ompN [b1377] or ompC [b2215] or phoE [b0241] or ompF [b0929]

237. D-tartrate transport via diffusion (extracellular to periplasm)
   D-tartrate [extracellular space] ⇌ D-tartrate [periplasm]
   Genes: ompN [b1377] or ompC [b2215] or phoE [b0241] or ompF [b0929]

238. Tartrate transport via diffusion (extracellular to periplasm)
   L-tartrate [extracellular space] ⇌ L-tartrate [periplasm]
   Genes: phoE [b0241] or ompF [b0929] or ompN [b1377] or ompC [b2215]

239. taurine transport via diffusion (extracellular to periplasm)
   Taurine [extracellular space] ⇌ Taurine [periplasm]
   Genes: phoE [b0241] or ompF [b0929] or ompN [b1377] or ompC [b2215]

240. Thiocyanate transport via diffusion (extracellular to periplasm)
   Thiocyanate [extracellular space] ⇌ Thiocyanate [periplasm]
   Genes: phoE [b0241] or ompF [b0929] or ompN [b1377] or ompC [b2215]

241. thymidine transport via diffusion (extracellular to periplasm)
   Thymidine [extracellular space] ⇌ Thymidine [periplasm]
   Genes: phoE [b0241] or ompF [b0929] or ompN [b1377] or ompC [b2215]

242. Thiamine transport via diffusion (extracellular to periplasm)
   Thiamin [extracellular space] ⇌ Thiamin [periplasm]
   Genes: phoE [b0241] or ompF [b0929] or ompN [b1377] or ompC [b2215]

243. phospho-L-threonine transport via diffusion (extracellular to periplasm)
   L-Threonine O-3-phosphate [extracellular space] ⇌ L-Threonine O-3-phosphate [periplasm]
   Genes: phoE [b0241] or ompF [b0929] or ompN [b1377] or ompC [b2215]

244. L-threonine transport via diffusion (extracellular to periplasm)
   L-Threonine [extracellular space] ⇌ L-Threonine [periplasm]
   Genes: phoE [b0241] or ompF [b0929] or ompN [b1377] or ompC [b2215]

245. thymine transport via diffusion (extracellular to periplasm)
   Thymine [extracellular space] ⇌ Thymine [periplasm]
   Genes: ompF [b0929] or ompN [b1377] or ompC [b2215] or phoE [b0241]

246. Trimethylamine N-oxide transport via diffusion (extracellular to periplasm)
   Trimethylamine N-oxide [extracellular space] ⇌ Trimethylamine N-oxide [periplasm]
   Genes: phoE [b0241] or ompF [b0929] or ompN [b1377] or ompC [b2215]

247. Trimethylamine transport via diffusion (extracellular to periplasm)
   trimethylamine [extracellular space] ⇌ trimethylamine [periplasm]
   Genes: phoE [b0241] or ompF [b0929] or ompN [b1377] or ompC [b2215]

248. trehalose transport via diffusion (extracellular to periplasm)
   Trehalose [extracellular space] ⇌ Trehalose [periplasm]
   Genes: phoE [b0241] or ompF [b0929] or ompN [b1377] or ompC [b2215]

249. L-tryptophan transport via diffusion (extracellular to periplasm)
   L-Tryptophan [extracellular space] ⇌ L-Tryptophan [periplasm]
   Genes: phoE [b0241] or ompF [b0929] or ompN [b1377] or ompC [b2215]

250. thiosulfate transport via diffusion (extracellular to periplasm)
   Thiosulfate [extracellular space] ⇌ Thiosulfate [periplasm]
   Genes: phoE [b0241] or ompF [b0929] or ompN [b1377] or ompC [b2215]

251. Tetracycline transport via diffusion (extracellular to periplasm)
   tetracycline [extracellular space] ⇌ tetracycline [periplasm]
   Genes: ompN [b1377] or ompC [b2215] or ompF [b0929] or phoE [b0241]

252. tungstate transport via diffusion (extracellular to periplasm)
   tungstate [extracellular space] ⇌ tungstate [periplasm]
   Genes: ompC [b2215] or ompN [b1377] or phoE [b0241] or ompF [b0929]

253. tyramine transport via diffusion (extracellular to periplasm)
   Tyramine [extracellular space] ⇌ Tyramine [periplasm]
   Genes: phoE [b0241] or ompF [b0929] or ompN [b1377] or ompC [b2215]

254. phopho-L-tyrosine transport via diffusion (extracellular to periplasm)
   Phosphotyrosine [extracellular space] ⇌ Phosphotyrosine [periplasm]
   Genes: ompC [b2215] or phoE [b0241] or ompF [b0929] or ompN [b1377]

255. L-tyrosine transport via diffusion (extracellular to periplasm)
   L-Tyrosine [extracellular space] ⇌ L-Tyrosine [periplasm]
   Genes: phoE [b0241] or ompF [b0929] or ompN [b1377] or ompC [b2215]

256. UDP-N-acetyl-D-glucosamine transport via diffusion (extracellular to periplasm)
   UDP-N-acetyl-D-glucosamine [extracellular space] ⇌ UDP-N-acetyl-D-glucosamine [periplasm]
   Genes: phoE [b0241] or ompF [b0929] or ompN [b1377] or ompC [b2215]

257. UDP-N-acetyl-D-galactosamine transport via diffusion (extracellular to periplasm)
   UDP-N-acetyl-D-galactosamine [extracellular space] ⇌ UDP-N-acetyl-D-galactosamine [periplasm]
   Genes: phoE [b0241] or ompF [b0929] or ompN [b1377] or ompC [b2215]

258. UDPgalactose transport via diffusion (extracellular to periplasm)
   UDPgalactose [extracellular space] ⇌ UDPgalactose [periplasm]
   Genes: phoE [b0241] or ompF [b0929] or ompN [b1377] or ompC [b2215]

259. UDP-D-glucuronate transport via diffusion (extracellular to periplasm)
   UDP-D-glucuronate [extracellular space] ⇌ UDP-D-glucuronate [periplasm]
   Genes: phoE [b0241] or ompF [b0929] or ompN [b1377] or ompC [b2215]

260. UDPglucose transport via diffusion (extracellular to periplasm)
   UDPglucose [extracellular space] ⇌ UDPglucose [periplasm]
   Genes: phoE [b0241] or ompF [b0929] or ompN [b1377] or ompC [b2215]

261. UMP transport via diffusion (extracellular to periplasm)
   UMP [extracellular space] ⇌ UMP [periplasm]
   Genes: ompF [b0929] or ompN [b1377] or ompC [b2215] or phoE [b0241]

262. uracil transport via diffusion (extracellular to periplasm)
   Uracil [extracellular space] ⇌ Uracil [periplasm]
   Genes: phoE [b0241] or ompF [b0929] or ompN [b1377] or ompC [b2215]

263. Urea transport via diffusion (extracellular to periplasm)
   Urea [extracellular space] ⇌ Urea [periplasm]
   Genes: phoE [b0241] or ompF [b0929] or ompN [b1377] or ompC [b2215]

264. L-valine transport via diffusion (extracellular to periplasm)
   L-Valine [extracellular space] ⇌ L-Valine [periplasm]
   Genes: phoE [b0241] or ompF [b0929] or ompN [b1377] or ompC [b2215]

265. xanthine transport via diffusion (extracellular to periplasm)
   Xanthine [extracellular space] ⇌ Xanthine [periplasm]
   Genes: phoE [b0241] or ompF [b0929] or ompN [b1377] or ompC [b2215]

266. XMP transport via diffusion (extracellular to periplasm)
   Xanthosine 5'-phosphate [extracellular space] ⇌ Xanthosine 5'-phosphate [periplasm]
   Genes: phoE [b0241] or ompF [b0929] or ompN [b1377] or ompC [b2215]

267. xanthosine transport via diffusion (extracellular to periplasm)
   Xanthosine [extracellular space] ⇌ Xanthosine [periplasm]
   Genes: phoE [b0241] or ompF [b0929] or ompN [b1377] or ompC [b2215]

268. L-xylulose transport via diffusion (extracellular to periplasm)
   L-Xylulose [extracellular space] ⇌ L-Xylulose [periplasm]
   Genes: phoE [b0241] or ompF [b0929] or ompN [b1377] or ompC [b2215]

269. D-xylose transport via diffusion (extracellular to periplasm)
   D-Xylose [extracellular space] ⇌ D-Xylose [periplasm]
   Genes: phoE [b0241] or ompF [b0929] or ompN [b1377] or ompC [b2215]

270. zinc (Zn+2) transport via diffusion (extracellular to periplasm)
   Zinc [extracellular space] ⇌ Zinc [periplasm]
   Genes: phoE [b0241] or ompF [b0929] or ompN [b1377] or ompC [b2215]

Subsystem: Transport, Outer Membrane Porin